One subsystem of SRR9220156.asm1 (Gibbons-Lab/2021_microbiome_course_data), a genome-scale metabolic model of an organism or community that the file does not name: 19 reactions and 40 genes.
The model file names no subsystems; reactions are grouped by the subsystem or pathway that their identifiers have in BiGG, VMH, KEGG or MetaCyc, so a group may be only a fragment of its pathway.

reaction | equation | compartment | EC | gene rule | PMID
Oxoglutarate dehydrogenase (dihydrolipoamide S-succinyltransferase) | CoA + S Succinyldihydrolipoamide -> Dihydrolipoamide + Succinyl-CoA | cytosol | 2.3.1.61 | k141_206_159 | -
Succinyl-CoA synthetase (ADP-forming) | ATP + CoA + Succinate <-> ADP + Phosphate + Succinyl-CoA | cytosol | 6.2.1.5 | k141_206_157 or k141_94_4 or (k141_206_157 and k141_206_158) | -
FRD | FADH2 + Fumarate -> FAD + Succinate | cytosol | 1.3.5.1 | (k141_206_161 and k141_206_162) or (k141_48_45 and k141_48_46 and k141_48_48) | -
Fumarate reductase | 2-Demethylmenaquinol 8 + Fumarate -> 2-Demethylmenaquinone 8 + Succinate | cytosol | 1.3.99.1 | k141_206_162 or (k141_206_161 and k141_206_162) or (k141_206_161 and k141_206_162 and k141_206_163 and k141_206_164) or (k141_48_45 and k141_48_46 and k141_48_47 and k141_48_48) | -
Fumarase | Fumarate + H2O <-> L-Malate | cytosol | 4.2.1.2 | k141_136_1 or k141_48_79 or k141_53_17 or k141_53_18 or k141_95_1 or (k141_48_79 and k141_53_18) | -
Malate dehydrogenase | L-Malate + NAD+ <-> H+ + NADH + Oxaloacetate | cytosol | 1.1.1.299, 1.1.1.37 | k141_164_38 or k141_216_30 | -
Citrate synthase | Acetyl-CoA + H2O + Oxaloacetate -> Citrate + CoA + H+ | cytosol | 2.3.3.1, 2.3.3.16, 2.3.3.3 | k141_206_166 | -
Aconitate hydratase | Citrate <-> Isocitrate | cytosol | 4.2.1.3 | k141_246_22 or k141_278_19 or k141_285_38 or k141_285_39 | -
Aconitase (half-reaction B, Isocitrate hydro-lyase) | Cis-Aconitate + H2O <-> Isocitrate | cytosol | 4.2.1.3 | k141_206_109 or k141_246_22 or k141_278_19 or k141_285_39 | -
Isocitrate dehydrogenase (NADP) | Isocitrate + NADP+ <-> 2-Oxoglutarate + CO2 + NADPH | cytosol | 1.1.1.42 | k141_207_5 | -
2-Oxogluterate dehydrogenase | 2-Oxoglutarate + CoA + NAD+ -> CO2 + NADH + Succinyl-CoA | cytosol | 1.2.1.52, 1.2.4.2, 1.8.1.4, 2.3.1.61 | (k141_206_159 and k141_206_160) or (k141_278_21 and k141_9_69) or (k141_206_159 and k141_206_160 and k141_233_3) or (k141_206_159 and k141_206_160 and k141_278_21) | -
MNXR84838 | 2-Oxoglutarate + CoA + 2 Oxidized ferredoxin -> CO2 + 2 Reduced ferredoxin + H+ + Succinyl-CoA | cytosol | - | k141_206_160 | -
2 oxoglutarate decarboxylase | 2-Oxoglutarate + H+ -> CO2 + Succinic semialdehyde | cytosol | 4.1.1.71 | k141_110_80 or k141_113_3 or k141_206_160 | -
Aconitase (half-reaction A, Citrate hydro-lyase) | Citrate <-> Cis-Aconitate + H2O | cytosol | 4.2.1.3 | k141_206_109 or k141_246_22 or k141_278_19 or k141_285_39 | -
Citrate lyase | Citrate -> Acetate + Oxaloacetate | cytosol | 4.1.3.6 | (k141_195_13 and k141_195_14) or (k141_195_12 and k141_195_13 and k141_195_14) or (k141_195_12 and k141_195_13 and k141_195_14 and k141_195_15) | -
Malate dehydrogenase (ubiquinone 8 as acceptor) | L-Malate + Ubiquinone-8 -> Oxaloacetate + Ubiquinol-8 | cytosol | - | k141_110_20 | -
Malate dehydrogenase (menaquinone 8 as acceptor) | L-Malate + Menaquinone 8 -> Menaquinol 8 + Oxaloacetate | cytosol | - | k141_110_20 | -
Fumarate reductase | Fumarate + Menaquinol 8 -> Menaquinone 8 + Succinate | cytosol | - | k141_206_162 or (k141_206_161 and k141_206_162) or (k141_206_161 and k141_206_162 and k141_206_163 and k141_206_164) or (k141_48_45 and k141_48_46 and k141_48_47 and k141_48_48) | -
Succinate dehydrogenase | FADH2 + Fumarate -> FAD + Succinate | cytosol | 1.3.5.1 | k141_213_45 or k141_222_34 or k141_24_4 or (k141_206_161 and k141_206_162) or (k141_48_45 and k141_48_46 and k141_48_48) or (k141_206_161 and k141_206_162 and k141_206_163 and k141_206_164) | -

Subsystem: Citric Acid Cycle